Geobacter (QCSB/FEM_GEM): Oxidative Phosphorylation
Organism: Geobacter sulfurreducens PCA
6 reactions and 6 genes.
The model file names no subsystems; reactions are grouped by the subsystem or pathway that their identifiers have in BiGG, VMH, KEGG or MetaCyc, so a group may be only a fragment of its pathway.

- H2O [cytosol] + ATP [cytosol] + Calcium [extracellular space] -> H+ [cytosol] + ADP [cytosol] + Phosphate [cytosol] + Calcium [cytosol]. calcium transport via ABC system (EC 3.6.3, 3.6.3.8), encoded by GSU2351.
- 2 H+ [cytosol] + 0.5 O2 [cytosol] + Ubiquinol-8 [cytosol] -> H2O [cytosol] + 2 H+ [extracellular space] + Ubiquinone-8 [cytosol]. cytochrome oxidase bd (ubiquinol-8: 2 protons), encoded by CYTBD.
- H+ + NADH + Menaquinone 8 -> NAD+ + Menaquinol 8 in the cytosol. NADH dehydrogenase (menaquinone-8 & 0 protons), encoded by NADH10.
- 3 H+ [cytosol] + NADH [cytosol] + Menaquinone 7 [cytosol] -> 2 H+ [extracellular space] + NAD+ [cytosol] + Menaquinol 7 [cytosol]. NADH dehydrogenase (Menaquinone 7 & 2 protons), encoded by GSU0843_or_GSU2095_or_GSU0734_or_GSU0739_or_GSU0740_or_GSU0741_or_GSU0742_or_GSU0743_or_GSU0745_or_GSU0794_or_GSU0338_or_GSU0339_or_GSU0340_or_GSU0341_or_GSU0342_or_GSU0343_or_GSU0344_or_GSU0345_or_GSU0346_or_GSU0347_or_GSU0348_or_GSU0349_or_GSU0350_or_GSU0351_or_GSU3429_or_GSU3430_or_GSU3431_or_GSU3432_or_GSU3433_or_GSU3434_or_GSU3436_or_GSU3439_or_GSU3441_or_GSU3443_or_GSU3444_or_GSU3445.
- H+ + NADH + 2-Demethylmenaquinone 8 -> NAD+ + 2-Demethylmenaquinol 8 in the cytosol. NADH dehydrogenase (demethylmenaquinone-8 & 0 protons), encoded by NADH9.
- H+ + NADPH + Oxidized thioredoxin -> NADP+ + Reduced thioredoxin in the cytosol. thioredoxin reductase (NADPH) (EC 1.6.4.5, 1.8.1.9), encoded by GSU0488.

Genes: GSU2351, CYTBD, NADH10, GSU0843_or_GSU2095_or_GSU0734_or_GSU0739_or_GSU0740_or_GSU0741_or_GSU0742_or_GSU0743_or_GSU0745_or_GSU0794_or_GSU0338_or_GSU0339_or_GSU0340_or_GSU0341_or_GSU0342_or_GSU0343_or_GSU0344_or_GSU0345_or_GSU0346_or_GSU0347_or_GSU0348_or_GSU0349_or_GSU0350_or_GSU0351_or_GSU3429_or_GSU3430_or_GSU3431_or_GSU3432_or_GSU3433_or_GSU3434_or_GSU3436_or_GSU3439_or_GSU3441_or_GSU3443_or_GSU3444_or_GSU3445, NADH9, GSU0488